phosphopantothenate biosynthesis I in Prevotella sp.
Subsystem of Prevotella_sp._TF2-5_[PrespTF25_FD]-draft (thh32/MiMiC2), a genome-scale metabolic model of Prevotella sp.. It holds 3 reactions and 2 genes.

1. 2-dehydropantoate formaldehyde-lyase (3-methyl-2-oxobutanoate-forming) (rxn00905_c0), EC 2.1.2.11
   3-Methyl-2-oxobutanoate + Formaldehyde → 2-Dehydropantoate  (cytosol)
   Genes: scaffold00004_122486_121710

2. 5,10-Methylenetetrahydrofolate:3-methyl-2-oxobutanoate hydroxymethyltransferase (rxn00912_c0), EC 2.1.2.11
   H2O + 5-10-Methylenetetrahydrofolate + 3-Methyl-2-oxobutanoate ⇌ Tetrahydrofolate + 2-Dehydropantoate  (cytosol)
   Genes: scaffold00004_122486_121710

3. (R)-Pantoate:beta-alanine ligase (AMP-forming) (rxn01791_c0), EC 6.3.2.1
   ATP + beta-Alanine + Pantoate → 2 H+ + PPi + AMP + PAN  (cytosol)
   Genes: scaffold00009_34292_35131